One subsystem of SRR9274695.asm1 (Gibbons-Lab/2021_microbiome_course_data), a genome-scale metabolic model of an organism or community that the file does not name: 28 reactions and 31 genes.
The model file names no subsystems; reactions are grouped by the subsystem or pathway that their identifiers have in BiGG, VMH, KEGG or MetaCyc, so a group may be only a fragment of its pathway.

- L-Aspartate + GTP + IMP => N6-(1,2-Dicarboxyethyl)-AMP + GDP + 2 H+ + Phosphate in the cytosol. Adenylosuccinate synthase (EC 6.3.4.4), encoded by k141_334_50.
- N6-(1,2-Dicarboxyethyl)-AMP <=> AMP + Fumarate in the cytosol. Adenylsuccinate lyase (EC 4.3.2.2), encoded by k141_301_21.
- (S)-2-[5-Amino-1-(5-phospho-D-ribosyl)imidazole-4-carboxamido]succinate <=> 5-Amino-1-(5-Phospho-D-ribosyl)imidazole-4-carboxamide + Fumarate in the cytosol. Adenylosuccinate lyase (EC 4.3.2.2), encoded by k141_301_21.
- 10-Formyltetrahydrofolate + 5-Amino-1-(5-Phospho-D-ribosyl)imidazole-4-carboxamide <=> 5-Formamido-1-(5-phospho-D-ribosyl)imidazole-4-carboxamide + 5,6,7,8-Tetrahydrofolate in the cytosol. Phosphoribosylaminoimidazolecarboxamide formyltransferase (EC 2.1.2.3), encoded by k141_111_51 or k141_45_16.
- H2O + IMP <=> 5-Formamido-1-(5-phospho-D-ribosyl)imidazole-4-carboxamide in the cytosol. IMP cyclohydrolase (EC 2.1.2.3, 3.5.4.10), encoded by k141_111_51 or k141_45_16.
- 10-Formyltetrahydrofolate + N1-(5-Phospho-D-ribosyl)glycinamide <=> N2-Formyl-N1-(5-phospho-D-ribosyl)glycinamide + H+ + 5,6,7,8-Tetrahydrofolate in the cytosol. Phosphoribosylglycinamide formyltransferase (EC 2.1.2.2), encoded by k141_101_28 or k141_165_104 or k141_277_20 or k141_351_174.
- ATP + N2-Formyl-N1-(5-phospho-D-ribosyl)glycinamide + L-Glutamine + H2O => ADP + 2-(Formamido)-N1-(5-phospho-D-ribosyl)acetamidine + L-Glutamate + 2 H+ + Phosphate in the cytosol. Phosphoribosylformylglycinamidine synthase (EC 6.3.5.3), encoded by k141_206_10.
- ATP + 2-(Formamido)-N1-(5-phospho-D-ribosyl)acetamidine => ADP + 5-amino-1-(5-phospho-D-ribosyl)imidazole + H+ + Phosphate in the cytosol. Phosphoribosylaminoimidazole synthase (EC 6.3.3.1), encoded by k141_165_104.
- 5-amino-1-(5-phospho-D-ribosyl)imidazole + ATP + Bicarbonate => 5-phosphoribosyl-5-carboxyaminoimidazole + ADP + H+ + Phosphate in the cytosol. Phosphoribosylaminoimidazole carboxylase (EC 6.3.4.18), encoded by k141_204_21 or k141_351_174.
- 5-amino-1-(5-phospho-D-ribosyl)imidazole-4-carboxylate <=> 5-phosphoribosyl-5-carboxyaminoimidazole in the cytosol. Phosphoribosylaminoimidazole carboxylase (mutase rxn) (EC 5.4.99.18), encoded by k141_204_21.
- (S)-Dihydroorotate + Fumarate => Orotate + Succinate in the cytosol. Fumarate dependent DHORD (EC 1.3.98.1), encoded by k141_292_19 or k141_29_26.
- Orotidine 5'-phosphate + Diphosphate <=> Orotate + 5-Phospho-alpha-D-ribose 1-diphosphate in the cytosol. Orotate phosphoribosyltransferase (EC 2.4.2.10), encoded by k141_22_51.
- L-Glutamine + H2O + 5-Phospho-alpha-D-ribose 1-diphosphate => L-Glutamate + Diphosphate + 5-Phospho-beta-D-ribosylamine in the cytosol. Glutamine phosphoribosyldiphosphate amidotransferase (EC 2.4.2.14), encoded by k141_111_14 or k141_286_5.
- ATP + Glycine + 5-Phospho-beta-D-ribosylamine <=> ADP + N1-(5-Phospho-D-ribosyl)glycinamide + H+ + Phosphate in the cytosol. Phosphoribosylglycinamide synthase (EC 6.3.4.13), encoded by k141_165_104.
- ATP + Formate + N1-(5-Phospho-D-ribosyl)glycinamide => ADP + N2-Formyl-N1-(5-phospho-D-ribosyl)glycinamide + H+ + Phosphate in the cytosol. GAR transformylase-T (EC 2.1.2.-), encoded by k141_101_28 or k141_351_174.
- L-Aspartate + Carbamoyl phosphate => N-Carbamoyl-L-aspartate + H+ + Phosphate in the cytosol. Aspartate carbamoyltransferase (EC 2.1.3.2), encoded by k141_111_12 or k141_351_204.
- (S)-Dihydroorotate + H2O <=> N-Carbamoyl-L-aspartate + H+ in the cytosol. Dihydroorotase (EC 3.5.2.3), encoded by k141_111_12 or k141_164_13 or k141_200_85 or k141_204_7.
- ATP + L-Glutamine + H2O + UTP => ADP + CTP + L-Glutamate + 2 H+ + Phosphate in the cytosol. CTP synthase (glutamine) (EC 6.3.4.2), encoded by k141_351_21.
- (S)-Dihydroorotate + Ubiquinone-8 => Orotate + Ubiquinol-8 in the cytosol. Dihydoorotic acid dehydrogenase (quinone8), encoded by k141_292_18 or (k141_292_18 and k141_292_19).
- (S)-Dihydroorotate + Menaquinone 8 => Menaquinol 8 + Orotate in the cytosol. Dihydroorotic acid (menaquinone-8), encoded by k141_292_18 and k141_292_19.
- (S)-Dihydroorotate + O2 => Hydrogen peroxide + Orotate in the cytosol. Dihydoorotic acid dehydrogenase  irreversible (EC 1.3.99.11), encoded by k141_292_19 or (k141_292_18 and k141_292_19).
- H2O + IMP + NAD+ => H+ + NADH + Xanthosine 5'-phosphate in the cytosol. IMP dehydrogenase (EC 1.1.1.205), encoded by k141_301_5.
- ATP + Ammonium + Xanthosine 5'-phosphate => AMP + GMP + 2 H+ + Diphosphate in the cytosol. GMP synthase (EC 6.3.5.2), encoded by k141_106_1 or k141_316_6.
- DATP + GMP <=> DADP + GDP in the cytosol. Guanylate kinase  GMPdATP (EC 2.7.4.8), encoded by k141_201_62.
- ATP + L-Glutamine + H2O + Xanthosine 5'-phosphate => AMP + L-Glutamate + GMP + 2 H+ + Diphosphate in the cytosol. GMP synthase (EC 6.3.5.2), encoded by k141_106_1 or k141_316_6.
- H+ + Orotidine 5'-phosphate => CO2 + UMP in the cytosol. Orotidine-5'-phosphate decarboxylase (EC 4.1.1.23), encoded by k141_167_15.
- 5-amino-1-(5-phospho-D-ribosyl)imidazole-4-carboxylate + L-Aspartate + ATP => (S)-2-[5-Amino-1-(5-phospho-D-ribosyl)imidazole-4-carboxamido]succinate + ADP + H+ + Phosphate in the cytosol. Phosphoribosylaminoimidazolesuccinocarboxamide synthase (EC 6.3.2.6), encoded by k141_167_5.
- Alpha-D-Ribose 5-phosphate + Uracil <=> H2O + Pseudouridine 5 phosphate in the cytosol. YUMP synthetase, encoded by k141_165_75 or (k141_22_32 and k141_301_22).

Subsystem: Purine and Pyrimidine Biosynthesis